Transport, Inner Membrane in Parabacteroides johnsonii CL02T12C29
Subsystem of EMBL GEMs Parabacteroides johnsonii CL02T12C29, a genome-scale metabolic model of Parabacteroides johnsonii CL02T12C29. It holds 99 reactions and 31 genes.
The model file names no subsystems; reactions are grouped by the subsystem or pathway that their identifiers have in BiGG, VMH, KEGG or MetaCyc, so a group may be only a fragment of its pathway.

- 2-octadecanoyl-sn-glycerol 3-phosphate [periplasm] -> 2-octadecanoyl-sn-glycerol 3-phosphate [cytosol]. 2-Acyl-sn-glycero-3-phosphatidate (n-C18:0) transporter via facilitated diffusion (periplasm), no gene assigned.
- 2-Acyl-sn-glycero-3-phosphoethanolamine (n-C12:0) [periplasm] -> 2-Acyl-sn-glycero-3-phosphoethanolamine (n-C12:0) [cytosol]. 2-Acyl-sn-glycero-3-phosphoethanolamine (n-C12:0) transporter via facilitated diffusion (periplasm), no gene assigned.
- 2-Acyl-sn-glycero-3-phosphoethanolamine (n-C14:0) [periplasm] -> 2-Acyl-sn-glycero-3-phosphoethanolamine (n-C14:0) [cytosol]. 2-Acyl-sn-glycero-3-phosphoethanolamine (n-C14:0) transporter via facilitated diffusion (periplasm), no gene assigned.
- 2-Acyl-sn-glycero-3-phosphoethanolamine (n-C14:1) [periplasm] -> 2-Acyl-sn-glycero-3-phosphoethanolamine (n-C14:1) [cytosol]. 2-Acyl-sn-glycero-3-phosphoethanolamine (n-C14:1) transporter via facilitated diffusion (periplasm), no gene assigned.
- 2-Acyl-sn-glycero-3-phosphoethanolamine (n-C16:0) [periplasm] -> 2-Acyl-sn-glycero-3-phosphoethanolamine (n-C16:0) [cytosol]. 2-Acyl-sn-glycero-3-phosphoethanolamine (n-C16:0) transporter via facilitated diffusion (periplasm), no gene assigned.
- 2-Acyl-sn-glycero-3-phosphoethanolamine (n-C16:1) [periplasm] -> 2-Acyl-sn-glycero-3-phosphoethanolamine (n-C16:1) [cytosol]. 2-Acyl-sn-glycero-3-phosphoethanolamine (n-C16:1) transporter via facilitated diffusion (periplasm), no gene assigned.
- 2-Acyl-sn-glycero-3-phosphoethanolamine (n-C18:0) [periplasm] -> 2-Acyl-sn-glycero-3-phosphoethanolamine (n-C18:0) [cytosol]. 2-Acyl-sn-glycero-3-phosphoethanolamine (n-C18:0) transporter via facilitated diffusion (periplasm), no gene assigned.
- 2-Acyl-sn-glycero-3-phosphoethanolamine (n-C18:1) [periplasm] -> 2-Acyl-sn-glycero-3-phosphoethanolamine (n-C18:1) [cytosol]. 2-Acyl-sn-glycero-3-phosphoethanolamine (n-C18:1) transporter via facilitated diffusion (periplasm), no gene assigned.
- 2-Acyl-sn-glycero-3-phosphoglycerol (n-C12:0) [periplasm] -> 2-Acyl-sn-glycero-3-phosphoglycerol (n-C12:0) [cytosol]. 2-Acyl-sn-glycero-3-phosphoglycerol (n-C12:0) transporter via facilitated diffusion (periplasm), no gene assigned.
- 2-Acyl-sn-glycero-3-phosphoglycerol (n-C14:0) [periplasm] -> 2-Acyl-sn-glycero-3-phosphoglycerol (n-C14:0) [cytosol]. 2-Acyl-sn-glycero-3-phosphoglycerol (n-C14:0) transporter via facilitated diffusion (periplasm), no gene assigned.
- 2-Acyl-sn-glycero-3-phosphoglycerol (n-C14:1) [periplasm] -> 2-Acyl-sn-glycero-3-phosphoglycerol (n-C14:1) [cytosol]. 2-Acyl-sn-glycero-3-phosphoglycerol (n-C14:1) transporter via facilitated diffusion (periplasm), no gene assigned.
- 2-Acyl-sn-glycero-3-phosphoglycerol (n-C16:0) [periplasm] -> 2-Acyl-sn-glycero-3-phosphoglycerol (n-C16:0) [cytosol]. 2-Acyl-sn-glycero-3-phosphoglycerol (n-C16:0) transporter via facilitated diffusion (periplasm), no gene assigned.
- 2-Acyl-sn-glycero-3-phosphoglycerol (n-C16:1) [periplasm] -> 2-Acyl-sn-glycero-3-phosphoglycerol (n-C16:1) [cytosol]. 2-Acyl-sn-glycero-3-phosphoglycerol (n-C16:1) transporter via facilitated diffusion (periplasm), no gene assigned.
- 2-Acyl-sn-glycero-3-phosphoglycerol (n-C18:0) [periplasm] -> 2-Acyl-sn-glycero-3-phosphoglycerol (n-C18:0) [cytosol]. 2-Acyl-sn-glycero-3-phosphoglycerol (n-C18:0) transporter via facilitated diffusion (periplasm), no gene assigned.
- 2-Acyl-sn-glycero-3-phosphoglycerol (n-C18:1) [periplasm] -> 2-Acyl-sn-glycero-3-phosphoglycerol (n-C18:1) [cytosol]. 2-Acyl-sn-glycero-3-phosphoglycerol (n-C18:1) transporter via facilitated diffusion (periplasm), no gene assigned.
- H+ [periplasm] + 4-Hydroxyphenylacetate [periplasm] -> H+ [cytosol] + 4-Hydroxyphenylacetate [cytosol]. 4 hydroxyphenylacetate transport in via proton symport periplasm, encoded by WP_008156178.1.
- Adenine [periplasm] + H+ [periplasm] <-> Adenine [cytosol] + H+ [cytosol]. Adenine transport via proton symport (reversible) (periplasm), encoded by WP_008147858.1 or WP_008150576.1.
- Agmatine [cytosol] + L-Arginine [periplasm] <-> L-Arginine [cytosol] + Agmatine [periplasm]. Arginine/agmatine antiport (periplasm), no gene assigned.
- L-Aspartate [periplasm] + 3 H+ [periplasm] -> L-Aspartate [cytosol] + 3 H+ [cytosol]. L-asparate transport via proton symport (3 H) (periplasm), encoded by WP_008154845.1.
- Cadmium [cytosol] + H+ [periplasm] + Potassium [periplasm] -> H+ [cytosol] + Potassium [cytosol] + Cadmium [periplasm]. Cadmium (Cd+2) transport out via proton antiport (periplasm), encoded by (WP_008157688.1 and WP_008157946.1 and WP_008157948.1 and WP_008157950.1) or (WP_008157688.1 and WP_008158081.1 and WP_008158083.1 and WP_008158085.1).
- CO2 [periplasm] <-> CO2 [cytosol]. CO2 transporter via diffusion (periplasm), spontaneous (no gene).
- Co2+ [cytosol] + H+ [periplasm] + Potassium [periplasm] -> H+ [cytosol] + Potassium [cytosol] + Co2+ [periplasm]. Cobalt transport out via proton antiporter (periplasm), encoded by (WP_008157688.1 and WP_008157946.1 and WP_008157948.1 and WP_008157950.1) or (WP_008157688.1 and WP_008158081.1 and WP_008158083.1 and WP_008158085.1).
- D-Alanine [periplasm] + H+ [periplasm] -> D-Alanine [cytosol] + H+ [cytosol]. D-alanine transport in via proton symport (periplasm), no gene assigned.
- Ethanol [periplasm] <-> Ethanol [cytosol]. Ethanol reversible transport via diffusion (periplasm), spontaneous (no gene).
- ATP [cytosol] + CoA [cytosol] + H+ [periplasm] + 3-Methylbutanoic acid [periplasm] -> AMP [cytosol] + H+ [cytosol] + Diphosphate [cytosol] + Isovaleryl-CoA [cytosol]. Fatty-acid--CoA ligase (isovalerate transport via vectoral Co-A coupling), no gene assigned.
- GTP [cytosol] + H2O [cytosol] + Fe3+ [periplasm] -> Fe3+ [cytosol] + GDP [cytosol] + H+ [cytosol] + Phosphate [cytosol]. Iron (III) transport via ABC system (GTP) (periplasm), encoded by WP_008156136.1.
- ATP [cytosol] + Enterochelin [cytosol] + H2O [cytosol] -> ADP [cytosol] + H+ [cytosol] + Phosphate [cytosol] + Enterochelin [periplasm]. Enterochelin transport2 via ABC system periplasm, encoded by WP_008157468.1.
- Phosphoenolpyruvate [cytosol] + D-Fructose [periplasm] -> D-Fructose 1-phosphate [cytosol] + Pyruvate [cytosol]. D-fructose transport via PEP:Pyr PTS (periplasm), no gene assigned.
- L-Fucose [periplasm] + H+ [periplasm] <-> L-Fucose [cytosol] + H+ [cytosol]. L-fucose transport via proton symport (periplasm), encoded by WP_008154826.1.
- Fumarate [periplasm] + 3 H+ [periplasm] -> Fumarate [cytosol] + 3 H+ [cytosol]. Fumarate transport via proton symport (3 H) (periplasm), encoded by WP_008154845.1.
- Succinate [cytosol] + Fumarate [periplasm] <-> Fumarate [cytosol] + Succinate [periplasm]. Succinate:fumarate antiporter (periplasm), encoded by WP_008154845.1.
- 3 H+ [periplasm] + Succinate [periplasm] -> 3 H+ [cytosol] + Succinate [cytosol]. Succintate transport via proton symport (3 H) (periplasm), encoded by WP_008154845.1.
- D-Galacturonate [periplasm] + H+ [periplasm] <-> D-Galacturonate [cytosol] + H+ [cytosol]. D-galacturonate transport via proton symport, reversible (periplasm), encoded by WP_008147177.1 or WP_008152784.1.
- D-Glucuronate [periplasm] + H+ [periplasm] <-> D-Glucuronate [cytosol] + H+ [cytosol]. D-glucuronate transport via proton symport, reversible (periplasm), encoded by WP_008147177.1 or WP_008152784.1.
- 4-Aminobutanoate [cytosol] + L-Glutamate [periplasm] <-> L-Glutamate [cytosol] + 4-Aminobutanoate [periplasm]. 4-aminobutyrate/glutamate antiport (periplasm), encoded by WP_008156119.1.
- Phosphate [cytosol] + Glycerol 3-phosphate [periplasm] -> Glycerol 3-phosphate [cytosol] + Phosphate [periplasm]. Glycerol-3-phosphate : phosphate antiporter (periplasm), no gene assigned.
- Glycerol [cytosol] <-> Glycerol [periplasm]. Glycerol transport via channel (periplasm), spontaneous (no gene).
- Guanine [periplasm] + H+ [periplasm] -> Guanine [cytosol] + H+ [cytosol]. Guanine transport in via proton symport (periplasm), encoded by WP_008147858.1 or WP_008150576.1.
- H2O [periplasm] <-> H2O [cytosol]. H2O transport via diffusion (periplasm), spontaneous (no gene).
- H2 [periplasm] <-> H2 [cytosol]. Hydrogen transport diffusion (periplasm), spontaneous (no gene).
- H+ [periplasm] + Hexanoate (n-C6:0) [periplasm] <-> H+ [cytosol] + Hexanoate (n-C6:0) [cytosol]. Hexanoate transport via proton symport, reversible (periplasm), no gene assigned.
- H+ [periplasm] + Hypoxanthine [periplasm] -> H+ [cytosol] + Hypoxanthine [cytosol]. Hypoxanthine transport in via proton symport (periplasm), encoded by WP_008147858.1.
- H+ [periplasm] + L-Isoleucine [periplasm] <-> H+ [cytosol] + L-Isoleucine [cytosol]. L-isoleucine reversible transport via proton symport (periplasm), no gene assigned.
- Myo-Inositol [periplasm] + Sodium [periplasm] -> Myo-Inositol [cytosol] + Sodium [cytosol]. Na+/myo-inositol symporter (periplasm), encoded by WP_008158411.1.
- ATP [cytosol] + H2O [cytosol] + KDO(2)-lipid IV(A) [cytosol] -> ADP [cytosol] + H+ [cytosol] + Phosphate [cytosol] + KDO(2)-lipid IV(A) [periplasm]. KDO(2)-lipid IV A transport via ABC system (periplasm), encoded by WP_008156853.1 or WP_008157468.1.
- L-alanine-L-glutamate [periplasm] + H+ [periplasm] -> L-alanine-L-glutamate [cytosol] + H+ [cytosol]. L-alanyl-L-glutamate transport in via proton symport (periplasm), encoded by WP_008150777.1 or WP_008150830.1.
- H+ [periplasm] + L-Lyxose [periplasm] -> H+ [cytosol] + L-Lyxose [cytosol]. L-Lyxose transport via proton symport (periplasm), encoded by WP_008149389.1.
- 3 H+ [periplasm] + L-Malate [periplasm] -> 3 H+ [cytosol] + L-Malate [cytosol]. Malate transport via proton symport (3 H) (periplasm), encoded by WP_008154845.1.
- Methanol [periplasm] <-> Methanol [cytosol]. Methanol reversible transport via diffusion (periplasm), spontaneous (no gene).
- ATP [cytosol] + H2O [cytosol] + Methanesulfonate [periplasm] -> ADP [cytosol] + H+ [cytosol] + Methanesulfonate [cytosol] + Phosphate [cytosol]. Methanesulfonate transport via ABC system (periplasm), no gene assigned.
- Nickel [cytosol] + H+ [periplasm] + Potassium [periplasm] -> H+ [cytosol] + Potassium [cytosol] + Nickel [periplasm]. Nickel transport out via antiport (periplasm), encoded by (WP_008157688.1 and WP_008157946.1 and WP_008157948.1 and WP_008157950.1) or (WP_008157688.1 and WP_008158081.1 and WP_008158083.1 and WP_008158085.1).
- H+ [periplasm] + Nitrate [periplasm] -> H+ [cytosol] + Nitrate [cytosol]. Nitrate transport in via proton symport (periplasm), no gene assigned.
- ATP [cytosol] + H2O [cytosol] + 1,2-didodecanoyl-sn-glycerol 3-phosphate [cytosol] -> ADP [cytosol] + H+ [cytosol] + Phosphate [cytosol] + 1,2-didodecanoyl-sn-glycerol 3-phosphate [periplasm]. Phosphatidate transport via ABC system (n-C12:0, periplasm), encoded by WP_008156853.1 or WP_008157468.1.
- ATP [cytosol] + H2O [cytosol] + 1,2-ditetradecanoyl-sn-glycerol 3-phosphate [cytosol] -> ADP [cytosol] + H+ [cytosol] + Phosphate [cytosol] + 1,2-ditetradecanoyl-sn-glycerol 3-phosphate [periplasm]. Phosphatidate transport via ABC system (n-C14:0, periplasm), encoded by WP_008156853.1 or WP_008157468.1.
- ATP [cytosol] + H2O [cytosol] + 1,2-ditetradec-7-enoyl-sn-glycerol 3-phosphate [cytosol] -> ADP [cytosol] + H+ [cytosol] + Phosphate [cytosol] + 1,2-ditetradec-7-enoyl-sn-glycerol 3-phosphate [periplasm]. Phosphatidate transport via ABC system (n-C14:1, periplasm), encoded by WP_008156853.1 or WP_008157468.1.
- ATP [cytosol] + H2O [cytosol] + 1,2-dihexadecanoyl-sn-glycerol 3-phosphate [cytosol] -> ADP [cytosol] + H+ [cytosol] + Phosphate [cytosol] + 1,2-dihexadecanoyl-sn-glycerol 3-phosphate [periplasm]. Phosphatidate transport via ABC system (n-C16:0, periplasm), encoded by WP_008156853.1 or WP_008157468.1.
- ATP [cytosol] + H2O [cytosol] + 1,2-dihexadec-9-enoyl-sn-glycerol 3-phosphate [cytosol] -> ADP [cytosol] + H+ [cytosol] + Phosphate [cytosol] + 1,2-dihexadec-9-enoyl-sn-glycerol 3-phosphate [periplasm]. Phosphatidate transport via ABC system (n-C16:1, periplasm), encoded by WP_008156853.1 or WP_008157468.1.
- ATP [cytosol] + H2O [cytosol] + 1,2-dioctadecanoyl-sn-glycerol 3-phosphate [cytosol] -> ADP [cytosol] + H+ [cytosol] + Phosphate [cytosol] + 1,2-dioctadecanoyl-sn-glycerol 3-phosphate [periplasm]. Phosphatidate transport via ABC system (n-C18:0, periplasm), encoded by WP_008156853.1 or WP_008157468.1.
- ATP [cytosol] + H2O [cytosol] + 1,2-dioctadec-11-enoyl-sn-glycerol 3-phosphate [cytosol] -> ADP [cytosol] + H+ [cytosol] + Phosphate [cytosol] + 1,2-dioctadec-11-enoyl-sn-glycerol 3-phosphate [periplasm]. Phosphatidate transport via ABC system (n-C18:1, periplasm), encoded by WP_008156853.1 or WP_008157468.1.
- Sodium [periplasm] + Phenylacetic acid [periplasm] <-> Sodium [cytosol] + Phenylacetic acid [cytosol]. Phenylacetic acid transport via sodium symport MSF, no gene assigned.
- ATP [cytosol] + H2O [cytosol] + Phosphatidylethanolamine (didodecanoyl, n-C12:0) [cytosol] -> ADP [cytosol] + H+ [cytosol] + Phosphate [cytosol] + Phosphatidylethanolamine (didodecanoyl, n-C12:0) [periplasm]. Phosphatidylethanolamine transport via ABC system (n-C12:0, periplasm), encoded by WP_008156853.1 or WP_008157468.1.
- ATP [cytosol] + H2O [cytosol] + Phosphatidylethanolamine (ditetradecanoyl, n-C14:0) [cytosol] -> ADP [cytosol] + H+ [cytosol] + Phosphate [cytosol] + Phosphatidylethanolamine (ditetradecanoyl, n-C14:0) [periplasm]. Phosphatidylethanolamine transport via ABC system (n-C14:0, periplasm), encoded by WP_008156853.1 or WP_008157468.1.
- ATP [cytosol] + H2O [cytosol] + Phosphatidylethanolamine (ditetradec-7-enoyl, n-C14:1) [cytosol] -> ADP [cytosol] + H+ [cytosol] + Phosphate [cytosol] + Phosphatidylethanolamine (ditetradec-7-enoyl, n-C14:1) [periplasm]. Phosphatidylethanolamine transport via ABC system (n-C14:1, periplasm), encoded by WP_008156853.1 or WP_008157468.1.
- ATP [cytosol] + H2O [cytosol] + Phosphatidylethanolamine (dihexadecanoyl, n-C16:0) [cytosol] -> ADP [cytosol] + H+ [cytosol] + Phosphate [cytosol] + Phosphatidylethanolamine (dihexadecanoyl, n-C16:0) [periplasm]. Phosphatidylethanolamine transport via ABC system (n-C16:0, periplasm), encoded by WP_008156853.1 or WP_008157468.1.
- ATP [cytosol] + H2O [cytosol] + Phosphatidylethanolamine (dihexadec-9enoyl, n-C16:1) [cytosol] -> ADP [cytosol] + H+ [cytosol] + Phosphate [cytosol] + Phosphatidylethanolamine (dihexadec-9enoyl, n-C16:1) [periplasm]. Phosphatidylethanolamine transport via ABC system (n-C16:1, periplasm), encoded by WP_008156853.1 or WP_008157468.1.
- ATP [cytosol] + H2O [cytosol] + Phosphatidylethanolamine (dioctadecanoyl, n-C18:0) [cytosol] -> ADP [cytosol] + H+ [cytosol] + Phosphate [cytosol] + Phosphatidylethanolamine (dioctadecanoyl, n-C18:0) [periplasm]. Phosphatidylethanolamine transport via ABC system (n-C18:0, periplasm), encoded by WP_008156853.1 or WP_008157468.1.
- ATP [cytosol] + H2O [cytosol] + Phosphatidylethanolamine (dioctadec-11-enoyl, n-C18:1) [cytosol] -> ADP [cytosol] + H+ [cytosol] + Phosphate [cytosol] + Phosphatidylethanolamine (dioctadec-11-enoyl, n-C18:1) [periplasm]. Phosphatidylethanolamine transport via ABC system (n-C18:1, periplasm), encoded by WP_008156853.1 or WP_008157468.1.
- ATP [cytosol] + H2O [cytosol] + Phosphatidylglycerol (didodecanoyl, n-C12:0) [cytosol] -> ADP [cytosol] + H+ [cytosol] + Phosphate [cytosol] + Phosphatidylglycerol (didodecanoyl, n-C12:0) [periplasm]. Phosphatidylglycerol transport via ABC system (n-C12:0, periplasm), encoded by WP_008156853.1 or WP_008157468.1.
- ATP [cytosol] + H2O [cytosol] + Phosphatidylglycerol (ditetradecanoyl, n-C14:0) [cytosol] -> ADP [cytosol] + H+ [cytosol] + Phosphate [cytosol] + Phosphatidylglycerol (ditetradecanoyl, n-C14:0) [periplasm]. Phosphatidylglycerol transport via ABC system (n-C14:0, periplasm), encoded by WP_008156853.1 or WP_008157468.1.
- ATP [cytosol] + H2O [cytosol] + Phosphatidylglycerol (ditetradec-7-enoyl, n-C14:1) [cytosol] -> ADP [cytosol] + H+ [cytosol] + Phosphate [cytosol] + Phosphatidylglycerol (ditetradec-7-enoyl, n-C14:1) [periplasm]. Phosphatidylglycerol transport via ABC system (n-C14:1, periplasm), encoded by WP_008156853.1 or WP_008157468.1.
- ATP [cytosol] + H2O [cytosol] + Phosphatidylglycerol (dihexadecanoyl, n-C16:0) [cytosol] -> ADP [cytosol] + H+ [cytosol] + Phosphate [cytosol] + Phosphatidylglycerol (dihexadecanoyl, n-C16:0) [periplasm]. Phosphatidylglycerol transport via ABC system (n-C16:0, periplasm), encoded by WP_008156853.1 or WP_008157468.1.
- ATP [cytosol] + H2O [cytosol] + Phosphatidylglycerol (dihexadec-9-enoyl, n-C16:1) [cytosol] -> ADP [cytosol] + H+ [cytosol] + Phosphate [cytosol] + Phosphatidylglycerol (dihexadec-9-enoyl, n-C16:1) [periplasm]. Phosphatidylglycerol transport via ABC system (n-C16:1, periplasm), encoded by WP_008156853.1 or WP_008157468.1.
- ATP [cytosol] + H2O [cytosol] + Phosphatidylglycerol (dioctadecanoyl, n-C18:0) [cytosol] -> ADP [cytosol] + H+ [cytosol] + Phosphate [cytosol] + Phosphatidylglycerol (dioctadecanoyl, n-C18:0) [periplasm]. Phosphatidylglycerol transport via ABC system (n-C18:0, periplasm), encoded by WP_008156853.1 or WP_008157468.1.
- ATP [cytosol] + H2O [cytosol] + Phosphatidylglycerol (dioctadec-11-enoyl, n-C18:1) [cytosol] -> ADP [cytosol] + H+ [cytosol] + Phosphate [cytosol] + Phosphatidylglycerol (dioctadec-11-enoyl, n-C18:1) [periplasm]. Phosphatidylglycerol transport via ABC system (n-C18:1, periplasm), encoded by WP_008156853.1 or WP_008157468.1.
- ATP [cytosol] + H2O [cytosol] + Phosphatidylglycerophosphate (didodecanoyl, n-C12:0) [cytosol] -> ADP [cytosol] + H+ [cytosol] + Phosphate [cytosol] + Phosphatidylglycerophosphate (didodecanoyl, n-C12:0) [periplasm]. Phosphatidylglycerophosphate transport via ABC system (n-C12:0, periplasm), encoded by WP_008156853.1 or WP_008157468.1.
- ATP [cytosol] + H2O [cytosol] + Phosphatidylglycerophosphate (ditetradecanoyl, n-C14:0) [cytosol] -> ADP [cytosol] + H+ [cytosol] + Phosphate [cytosol] + Phosphatidylglycerophosphate (ditetradecanoyl, n-C14:0) [periplasm]. Phosphatidylglycerophosphate transport via ABC system (n-C14:0, periplasm), encoded by WP_008156853.1 or WP_008157468.1.
- ATP [cytosol] + H2O [cytosol] + Phosphatidylglycerophosphate (ditetradec-7-enoyl, n-C14:1) [cytosol] -> ADP [cytosol] + H+ [cytosol] + Phosphate [cytosol] + Phosphatidylglycerophosphate (ditetradec-7-enoyl, n-C14:1) [periplasm]. Phosphatidylglycerophosphate transport via ABC system (n-C14:1, periplasm), encoded by WP_008156853.1 or WP_008157468.1.
- ATP [cytosol] + H2O [cytosol] + Phosphatidylglycerophosphate (dihexadecanoyl, n-C16:0) [cytosol] -> ADP [cytosol] + H+ [cytosol] + Phosphate [cytosol] + Phosphatidylglycerophosphate (dihexadecanoyl, n-C16:0) [periplasm]. Phosphatidylglycerophosphate transport via ABC system (n-C16:0, periplasm), encoded by WP_008156853.1 or WP_008157468.1.
- ATP [cytosol] + H2O [cytosol] + Phosphatidylglycerophosphate (dihexadec-9-enoyl, n-C16:1) [cytosol] -> ADP [cytosol] + H+ [cytosol] + Phosphate [cytosol] + Phosphatidylglycerophosphate (dihexadec-9-enoyl, n-C16:1) [periplasm]. Phosphatidylglycerophosphate transport via ABC system (n-C16:1, periplasm), encoded by WP_008156853.1 or WP_008157468.1.
- ATP [cytosol] + H2O [cytosol] + Phosphatidylglycerophosphate (dioctadecanoyl, n-C18:0) [cytosol] -> ADP [cytosol] + H+ [cytosol] + Phosphate [cytosol] + Phosphatidylglycerophosphate (dioctadecanoyl, n-C18:0) [periplasm]. Phosphatidylglycerophosphate transport via ABC system (n-C18:0, periplasm), encoded by WP_008156853.1 or WP_008157468.1.
- ATP [cytosol] + H2O [cytosol] + Phosphatidylglycerophosphate (dioctadec-11-enoyl, n-C18:1) [cytosol] -> ADP [cytosol] + H+ [cytosol] + Phosphate [cytosol] + Phosphatidylglycerophosphate (dioctadec-11-enoyl, n-C18:1) [periplasm]. Phosphatidylglycerophosphate transport via ABC system (n-C18:1, periplasm), encoded by WP_008156853.1 or WP_008157468.1.
- ATP [cytosol] + H2O [cytosol] + Protoheme [cytosol] -> ADP [cytosol] + H+ [cytosol] + Phosphate [cytosol] + Protoheme [periplasm]. Protoheme transport via ABC system (periplasm) (EC 3.6.3.41), encoded by WP_005647768.1 and WP_008154302.1 and WP_036608401.1.
- 3 Sodium [periplasm] + Phosphate [periplasm] -> 3 Sodium [cytosol] + Phosphate [cytosol]. Phosphate transport in via three Na+ symporter (periplasm), encoded by WP_008146559.1.
- H2O [cytosol] + Diphosphate [cytosol] -> 2 Phosphate [cytosol] + H+ [periplasm]. Inorganic diphosphatase (one proton translocation) (periplasm) (EC 3.6.1.1), encoded by WP_008154436.1.
- H+ [periplasm] + Propionate (n-C3:0) [periplasm] -> H+ [cytosol] + Propionate (n-C3:0) [cytosol]. H+/Propionate symporter (periplasm), no gene assigned.
- ATP [cytosol] + H2O [cytosol] + L-Prolinylglycine [periplasm] -> ADP [cytosol] + H+ [cytosol] + Phosphate [cytosol] + L-Prolinylglycine [cytosol]. L-Prolinylglycine (Pro-Gly) transport via ABC system (periplasm), no gene assigned.
- ATP [cytosol] + H2O [cytosol] + D-Ribose [periplasm] -> ADP [cytosol] + H+ [cytosol] + Phosphate [cytosol] + D-Ribose [cytosol]. D-ribose transport via ABC system (periplasm) (EC 3.6.3.17), encoded by WP_008148473.1.
- H+ [periplasm] + L-Rhamnose [periplasm] -> H+ [cytosol] + L-Rhamnose [cytosol]. L-rhamnose transport via proton symport (periplasm), encoded by WP_008149389.1.
- ATP [cytosol] + H2O [cytosol] + Salmochelin-S4 [cytosol] -> ADP [cytosol] + H+ [cytosol] + Phosphate [cytosol] + Salmochelin-S4 [periplasm]. Salmochelin S4 transport via ABC system periplasm, encoded by WP_008157468.1.
- 3 H+ [periplasm] + D-tartrate [periplasm] -> 3 H+ [cytosol] + D-tartrate [cytosol]. D-tartrate transport via proton symport (3 H) (periplasm), encoded by WP_008154845.1.
- Urea [periplasm] <-> Urea [cytosol]. Urea transport via facilitate diffusion (periplasm), encoded by WP_008157918.1.
- H+ [periplasm] + Xanthine [periplasm] -> H+ [cytosol] + Xanthine [cytosol]. Xanthine transport in via proton symport (periplasm), encoded by WP_008150576.1.
- Xanthine [periplasm] <-> Xanthine [cytosol]. Xanthine reversible transport (periplasm), no gene assigned.
- H+ [periplasm] + D-Xylose [periplasm] -> H+ [cytosol] + D-Xylose [cytosol]. D-xylose transport in via proton symport (periplasm), encoded by WP_008156194.1 or WP_008158512.1.
- Zinc [cytosol] + H+ [periplasm] + Potassium [periplasm] -> H+ [cytosol] + Potassium [cytosol] + Zinc [periplasm]. Zinc transport out via antiport (periplasm), encoded by (WP_008157688.1 and WP_008157946.1 and WP_008157948.1 and WP_008157950.1) or (WP_008157688.1 and WP_008158081.1 and WP_008158083.1 and WP_008158085.1).
- H+ [periplasm] + D Arabinose [periplasm] -> H+ [cytosol] + D Arabinose [cytosol]. D-arabinose transport via proton symport (periplasm), no gene assigned.
- H+ [periplasm] + D Arabinose [cytosol] -> H+ [cytosol] + D Arabinose [periplasm]. D-arabinose transport via proton antiport (periplasm), no gene assigned.
- GTP [cytosol] + H2O [cytosol] + Fe2+ [periplasm] -> Fe2+ [cytosol] + GDP [cytosol] + H+ [cytosol] + Phosphate [cytosol]. Iron (II) transport via ABC system (GTP) (periplasm), encoded by WP_008156136.1.
- Fe2+ [cytosol] + H+ [periplasm] + Potassium [periplasm] -> H+ [cytosol] + Potassium [cytosol] + Fe2+ [periplasm]. Iron(II) transport out via antiport (periplasm), encoded by (WP_008157688.1 and WP_008157946.1 and WP_008157948.1 and WP_008157950.1) or (WP_008157688.1 and WP_008158081.1 and WP_008158083.1 and WP_008158085.1).

Genes: WP_008156178.1, WP_008147858.1, WP_008150576.1, WP_008154845.1, WP_008157688.1, WP_008157946.1, WP_008157948.1, WP_008157950.1, WP_008158081.1, WP_008158083.1, WP_008158085.1, WP_008156136.1, WP_008157468.1, WP_008154826.1, WP_008147177.1, WP_008152784.1, WP_008156119.1, WP_008158411.1, WP_008156853.1, WP_008150777.1, WP_008150830.1, WP_008149389.1, WP_005647768.1, WP_008154302.1, WP_036608401.1, WP_008146559.1, WP_008154436.1, WP_008148473.1, WP_008157918.1, WP_008156194.1, WP_008158512.1